Pentose and glucuronate interconversions in an organism or community that the file does not name
Subsystem of FNED7-bin-3 (celawson87/reverseEcology), a genome-scale metabolic model of an organism or community that the file does not name. It holds 10 reactions and 22 genes.
The model file names no subsystems; reactions are grouped by the subsystem or pathway that their identifiers have in BiGG, VMH, KEGG or MetaCyc, so a group may be only a fragment of its pathway.

1. ATP:D-ribulose 5-phosphotransferase (rxn01114_c), EC 2.7.1.16, 2.7.1.47
   ATP + D-Ribulose ⇌ ADP + H+ + D-Ribulose5-phosphate  (cytosol)
   Genes: FNED7-bin-3_CDS_3781 or FNED7-bin-3_CDS_3391

2. D xylose aldose ketose isomerase (rxn01044_c), EC 5.3.1.5
   Xylose ⇌ D-Lyxulose  (cytosol)
   Genes: FNED7-bin-3_CDS_4577 or FNED7-bin-3_CDS_2833

3. ATP:D-xylulose 5-phosphotransferase (rxn01199_c), EC 2.7.1.17
   ATP + D-Lyxulose ⇌ ADP + H+ + D-Xylulose5-phosphate  (cytosol)
   Genes: FNED7-bin-3_CDS_3299 or FNED7-bin-3_CDS_3397 or FNED7-bin-3_CDS_3357

4. L-ribulose-5-phosphate 4-epimerase (rxn04082_c), EC 5.1.3.4
   L-ribulose-5-phosphate ⇌ D-Xylulose5-phosphate  (cytosol)
   Genes: FNED7-bin-3_CDS_3782 or FNED7-bin-3_CDS_3392

5. UTP:alpha-D-glucose-1-phosphate uridylyltransferase (rxn00213_c), EC 2.7.7.9
   UTP + Glucose-1-phosphate ⇌ PPi + UDP-glucose  (cytosol)
   Genes: FNED7-bin-3_CDS_4090

6. UDP glucose NAD 6 oxidoreductase (rxn00211_c), EC 1.1.1.22
   H2O + 2 NAD + UDP-glucose ⇌ 2 NADH + 3 H+ + UDPglucuronate  (cytosol)
   Genes: FNED7-bin-3_CDS_4786 or FNED7-bin-3_CDS_3578

7. 2,5-dioxopentanoate:NADP+ 5-oxidoreductase (rxn00196_c), EC 1.2.1.26, 1.2.1.3
   H2O + NADP + 2,5-Dioxopentanoate → NADPH + 2-Oxoglutarate + 2 H+  (cytosol)
   Genes: FNED7-bin-3_CDS_4049 or FNED7-bin-3_CDS_3115

8. L-Arabitol:NADP+ 1-oxidoreductase (rxn01291_c), EC 1.1.1.21
   NADP + L-Lyxitol ⇌ NADPH + H+ + L-Arabinose  (cytosol)
   Genes: FNED7-bin-3_CDS_3164 or FNED7-bin-3_CDS_3788 or FNED7-bin-3_CDS_3611 or FNED7-bin-3_CDS_3777

9. L Arabinose aldose ketose isomerase (rxn01292_c), EC 5.3.1.4
   L-Arabinose ⇌ L-Ribulose  (cytosol)
   Genes: (FNED7-bin-3_CDS_3393 or FNED7-bin-3_CDS_3783) or (FNED7-bin-3_CDS_3949 or FNED7-bin-3_CDS_3260)

10. ATP:L-ribulose 5-phosphotransferase (rxn01763_c), EC 2.7.1.16
   ATP + L-Ribulose ⇌ ADP + H+ + L-ribulose-5-phosphate  (cytosol)
   Genes: FNED7-bin-3_CDS_3391 or FNED7-bin-3_CDS_3781